One subsystem of RPMI_8226 (SysBioChalmers/EnzymeConstrained_humanModels), a genome-scale metabolic model of Homo sapiens: 26 reactions and 18 genes.

1. HMR_4681, EC 4.1.1.28
   H+ + phenylalanine → CO2 + phenethylamine  (cytosol)
   Genes: DDC

2. HMR_4682, EC 1.4.3.4, 1.4.3.21
   H2O + O2 + phenethylamine → H+ + H2O2 + NH3 + phenylacetaldehyde  (cytosol)
   Genes: AOC1 or AOC3 or AOC2

3. HMR_4683, EC 1.2.1.5, 1.2.1.39
   H2O + NAD+ + phenylacetaldehyde → 2 H+ + NADH + phenylacetate  (cytosol)
   Genes: ALDH3B1 or ALDH1A3
   Evidence: PMID 15230339

4. HMR_4686, EC 1.2.1.5
   2 H+ + NADPH + phenylacetate ⇌ H2O + NADP+ + phenylacetaldehyde  (cytosol)
   Genes: ALDH3B1 or ALDH1A3
   Evidence: PMID 17379813, 18621017

5. HMR_7689, EC 2.8.2.1
   dopamine + PAPS → dopamine-3-O-sulfate + H+ + PAP  (cytosol)
   Genes: SULT1A1 or SULT1A4 or SULT1A3

6. HMR_8094
   noradrenaline + PAPS → H+ + norepinephrine sulfate + PAP  (cytosol)
   Genes: SULT1A3

7. HMR_8529, EC 1.4.3.6, 1.4.3.21, 1.4.3.22
   H2O + methylamine + O2 → formaldehyde + H+ + H2O2 + NH3  (cytosol)
   Genes: AOC1 or AOC3 or AOC2

8. HMR_3935, EC 4.4.1.22
   formaldehyde + GSH ⇌ hydroxymethylglutathione  (cytosol)
   Genes: HMGCL

9. HMR_8530, EC 1.1.1.1
   formaldehyde + GSH + NAD+ ⇌ formylglutathione + H+ + NADH  (cytosol)
   Genes: ADH5

10. HMR_8534, EC 2.8.2.1
   PAPS + triiodothyronine → 3,5,3-triiodothyronine-4-sulfate + H+ + PAP  (cytosol)
   Genes: SULT1A1 or SULT1A4 or SULT1A3

11. HMR_8535, EC 2.8.2.1
   PAPS + tyramine → H+ + PAP + tyramine-O-sulfate  (cytosol)
   Genes: SULT1A1 or SULT1A4 or SULT1A3

12. Methylamine Oxidase, EC 1.4.3.6
   H2O + methylamine + O2 → formaldehyde + H2O2 + NH4+  (cytosol)
   Genes: AOC1 or AOC3 or AOC2
   Evidence: PMID 11136547, 14715500, 9131641

13. RE3198
   H+ + L-dopachrome + NADH ⇌ 2-carboxy-2,3-dihydro-5,6-dihydroxyindole + NAD+  (cytosol)
   Evidence: PMID 11744399

14. Formation of Vanilpyruvic Acid from Vanilalanine, EC 2.6.1.2
   3-O-methyldopa + AKG ⇌ glutamate + Vanilpyruvic Acid  (cytosol)
   Genes: GPT2

15. Dopamine 4-O-Sulfotransferase, EC 2.8.2.1
   dopamine + PAPS → H+ + PAP + Dopamine 4-O-Sulphate  (cytosol)
   Genes: SULT1A1 or SULT1A3
   Evidence: PMID 23683503

16. Dopamine 4-O-Glucuronidation, EC 2.4.1.17
   dopamine + UDP-glucuronate → H+ + UDP + Dopamine-4-O-Glucuronide  (cytosol)
   Genes: (CHPF and CHSY1) or CSGALNACT2
   Evidence: PMID 19116261

17. Dopamine 3-O-Glucuronidation, EC 2.4.1.17
   dopamine + UDP-glucuronate → H+ + UDP + Dopamine-3-O-Glucuronide  (cytosol)
   Genes: (CHPF and CHSY1) or CSGALNACT2
   Evidence: PMID 23683503

18. 3, 4-Dihydroxyphenylethanol:NADP+ Reductase, EC 1.1.1.2
   3,4-dihydroxyphenylacetaldehyde + H+ + NADPH → NADP+ + 3,4-Dihydroxyphenylethanol  (cytosol)
   Genes: AKR1A1
   Evidence: PMID 10797558

19. HMR_4685, EC 1.2.1.5, 1.2.1.39
   H2O + NAD+ + phenylacetaldehyde → 2 H+ + NADH + phenylacetate  (mitochondria)
   Genes: ALDH3B1 or ALDH1A3
   Evidence: PMID 15230339

20. HMR_4687, EC 1.2.1.5
   2 H+ + NADPH + phenylacetate ⇌ H2O + NADP+ + phenylacetaldehyde  (mitochondria)
   Genes: ALDH3B1 or ALDH1A3
   Evidence: PMID 17379813, 18621017

21. HMR_6988, EC 1.11.1.8
   2 H+ + H2O2 + 2 iodide → 2 H2O + iodine  (cytosol)
   Genes: TPO

22. HMR_8543, EC 1.11.1.8
   3-iodo-L-tyrosine + iodine → 3,5-diiodo-L-tyrosine + H+ + iodide  (cytosol)
   Genes: TPO

23. HMR_8544, EC 1.11.1.8
   iodine + tyrosine → 3-iodo-L-tyrosine + H+ + iodide  (cytosol)
   Genes: TPO

24. Leukoaminochrome Autoxidation
   leukoaminochrome + O2 → H2O2 + 2,3-Dihydro-1H-Indole-5,6-Dione  (cytosol)
   Evidence: PMID 22966478

25. Dt-Diaphorase: NADP Quinone Oxireductase
   H+ + NADPH + 2,3-Dihydro-1H-Indole-5,6-Dione → leukoaminochrome + NADP+  (cytosol)
   Genes: NQO1
   Evidence: PMID 22966478

26. Dt-Diaphorase: NAD Quinone Oxireductase
   H+ + NADH + 2,3-Dihydro-1H-Indole-5,6-Dione → leukoaminochrome + NAD+  (cytosol)
   Genes: NQO1
   Evidence: PMID 22966478

Genes: HMGCL, DDC, AOC1, AOC3, AOC2, ALDH3B1, ALDH1A3, TPO, SULT1A1, SULT1A4, SULT1A3, ADH5, GPT2, CHPF, CHSY1, CSGALNACT2, AKR1A1, NQO1

Subsystem: Tyrosine metabolism